GCA_030296915.1 (dienerlab/2026_strain_course): allantoin degradation to ureidoglycolate II (ammonia producing)
Organism: an organism or community that the file does not name
5 reactions and 2 genes.

reaction | equation | compartment | EC | gene rule | PMID
Allantoin amidohydrolase | H2O + Allantoin => Allantoate | cytosol | 3.5.2.5 | AP028031_1_386 | -
allantoate amidinohydrolase (decarboxylating) | H2O + 2 H+ + Allantoate => CO2 + NH3 + Ureidoglycine | cytosol | 3.5.3.9 | AP028031_1_383 | -
allantoate amidohydrolase | 2 H2O + 2 H+ + Allantoate => CO2 + 2 NH3 + Ureidoglycolate | cytosol | 3.5.3.9 | AP028031_1_383 | -
Allantoin amidohydrolase | H2O + (R)-Allantoin => Allantoate | cytosol | 3.5.2.5 | AP028031_1_386 | -
(S)(+)-Allantoin amidohydrolase | H2O + (S)-(+)-allantoin => Allantoate | cytosol | 3.5.2.5 | AP028031_1_386 | -

Genes: AP028031_1_383, AP028031_1_386